Porphyrin and chlorophyll metabolism in Saccharomyces cerevisiae S288C
Subsystem of The Consensus Genome-Scale Metabolic Model of Yeast (hongzhonglu/digital_cell_course), a genome-scale metabolic model of Saccharomyces cerevisiae S288C. It holds 13 reactions and 22 genes.

- H+ + L-glycine + succinyl-CoA -> 5-aminolevulinate + CO2 + CoA in the mitochondrion. 5-aminolevulinate synthase (EC 2.3.1.37), encoded by HEM1.
- 2 5-aminolevulinate -> H+ + 2 H2O + porphobilinogen in the cytoplasm. porphobilinogen synthase (EC 4.2.1.24), encoded by HEM2.
- H2O + 4 porphobilinogen -> 4 ammonium + preuroporphyrinogen in the cytoplasm. hydroxymethylbilane synthase (EC 2.5.1.61), encoded by HEM3.
- preuroporphyrinogen -> H2O + uroporphyrinogen III in the cytoplasm. uroporphyrinogen-III synthase (EC 4.2.1.75), encoded by HEM4.
- 4 H+ + uroporphyrinogen III -> 4 CO2 + coproporphyrinogen III in the cytoplasm. uroporphyrinogen decarboxylase (uroporphyrinogen III) (EC 4.1.1.37), encoded by HEM12.
- coproporphyrinogen III + 2 H+ + oxygen -> 2 CO2 + 2 H2O + protoporphyrinogen in the cytoplasm. coproporphyrinogen oxidase (O2 required) (EC 1.3.3.3), encoded by HEM13.
- 3 oxygen + 2 protoporphyrinogen -> 6 H2O + 2 protoporphyrin in the mitochondrion. protoporphyrinogen oxidase (EC 1.3.3.4), encoded by HEM14.
- iron(2+) + protoporphyrin -> ferroheme b + 2 H+ in the mitochondrion. ferrochelatase (EC 4.99.1.1), encoded by HEM15.
- farnesyl diphosphate + ferroheme b + H2O -> diphosphate + heme o in the mitochondrion. Heme O synthase (EC 2.5.1.-), encoded by COX10. PMID 11788607.
- heme o + NADH + oxygen -> H2O + heme a + NAD in the mitochondrion. heme O monooxygenase (EC 1.18.1.6), encoded by COX15 or (ARH1 and YAH1). PMID 11788607.
- Cytochrome c <-> ferroheme b + Apocytochrome c in the mitochondrion. Cytochrome c apocytochrome-c-lyase (EC 4.4.1.17, 4.4.1.-), encoded by CYC3 or CYT2. added after new annotation (PR #142) | MetaNetX ID curated (PR #220)
- 4 H+ + 4 iron(2+) + oxygen <-> 2 H2O + 4 iron(3+) in the mitochondrion. Fe(II):oxygen oxidoreductase; Fe2+:oxygen oxidoreductase (EC 1.16.3.1), encoded by YFH1. added after new annotation (PR #142)
- NADPH [cytoplasm] + 2 iron(3+) [extracellular] <-> H+ [cytoplasm] + 2 iron(2+) [cytoplasm] + NADP(+) [cytoplasm]. Fe(II):NADP+ oxidoreductase (EC 1.16.1.7), encoded by FRE8 or FRE2 or FRE1 or FRE4 or FRE7 or FRE3 or FRE5. added after new annotation (PR #142)